GCA_014131695.1 (dienerlab/2026_strain_course): TCA cycle VII (acetate-producers)
Organism: an organism or community that the file does not name
14 reactions and 2 genes.

1. citrate hydroxymutase (rxn00973_c0), EC 4.2.1.3
   Citrate <-> Isocitrate  (cytosol)
   Genes: CP036346_1_390

2. Isocitrate:NADP+ oxidoreductase (decarboxylating) (rxn00198_c0), EC 1.1.1.42
   NADP + Isocitrate -> CO2 + NADPH + 2-Oxoglutarate  (cytosol)
   Genes: CP036346_1_391

3. Isocitrate:NADP+ oxidoreductase (decarboxylating) (rxn01387_c0), EC 1.1.1.42
   NADP + Isocitrate <-> H+ + NADPH + Oxalosuccinate  (cytosol)
   Genes: CP036346_1_391

4. oxalosuccinate carboxy-lyase (2-oxoglutarate-forming) (rxn00199_c0), EC 1.1.1.42
   H+ + Oxalosuccinate -> CO2 + 2-Oxoglutarate  (cytosol)
   Genes: CP036346_1_391

5. Isocitrate:NADP+ oxidoreductase (rxn15278_c0), EC 1.1.1.42
   NADP + D-threo-Isocitric acid <-> H+ + NADPH + Oxalosuccinate  (cytosol)
   Genes: CP036346_1_391

6. Isocitrate:NADP+ oxidoreductase (rxn15279_c0), EC 1.1.1.42
   NADP + D-erythro-Isocitric acid <-> H+ + NADPH + Oxalosuccinate  (cytosol)
   Genes: CP036346_1_391

7. isocitrate hydro-lyase (cis-aconitate-forming) (rxn01388_c0), EC 4.2.1.3
   Isocitrate <-> H2O + cis-Aconitate  (cytosol)
   Genes: CP036346_1_390

8. citrate hydro-lyase (cis-aconitate-forming) (rxn00974_c0), EC 4.2.1.3
   Citrate <-> H2O + cis-Aconitate  (cytosol)
   Genes: CP036346_1_390

9. isocitrate hydro-lyase (cis-aconitate-forming) (rxn15280_c0), EC 4.2.1.3
   D-threo-Isocitric acid <-> H2O + cis-Aconitate  (cytosol)
   Genes: CP036346_1_390

10. isocitrate hydro-lyase (cis-aconitate-forming) (rxn15281_c0), EC 4.2.1.3
   D-erythro-Isocitric acid <-> H2O + cis-Aconitate  (cytosol)
   Genes: CP036346_1_390

11. citrate hydroxymutase (rxn15171_c0), EC 4.2.1.3
   Citrate <-> D-threo-Isocitric acid  (cytosol)
   Genes: CP036346_1_390

12. Isocitrate:NADP+ oxidoreductase (decarboxylating) (rxn15022_c0), EC 1.1.1.42
   NADP + D-threo-Isocitric acid -> CO2 + NADPH + 2-Oxoglutarate  (cytosol)
   Genes: CP036346_1_391

13. citrate hydroxymutase (rxn15172_c0), EC 4.2.1.3
   Citrate <-> D-erythro-Isocitric acid  (cytosol)
   Genes: CP036346_1_390

14. Isocitrate:NADP+ oxidoreductase (decarboxylating) (rxn15023_c0), EC 1.1.1.42
   NADP + D-erythro-Isocitric acid -> CO2 + NADPH + 2-Oxoglutarate  (cytosol)
   Genes: CP036346_1_391

Genes: CP036346_1_391, CP036346_1_390